Butanoate metabolism in Haemophilus paraphrohaemolyticus (metagenomic species pangenome msp_1794)
Subsystem of Gut microbiome atlas model msp_1794, a genome-scale metabolic model of Haemophilus paraphrohaemolyticus (metagenomic species pangenome msp_1794). It holds 4 reactions.
The model file names no subsystems; reactions are grouped by the subsystem or pathway that their identifiers have in BiGG, VMH, KEGG or MetaCyc, so a group may be only a fragment of its pathway.

1. butyraldehyde:NAD+ oxidoreductase (CoA-acetylating) (rxn00869), EC 1.2.1.10, 1.2.1.57
   NAD + CoA + Butanal → NADH + H+ + Butyryl-CoA  (cytosol)

2. Acetoacetyl-CoA hydrolase (rxn00989), EC 3.1.2.11
   H2O + Acetoacetyl-CoA → CoA + H+ + Acetoacetate  (cytosol)

3. rxn02768, EC 4.2.1.-
   H2O + Glutaconyl-1-CoA ⇌ 2-Hydroxyglutaryl-CoA  (cytosol)

4. (E)-Glutaconate CoA-transferase (rxn02810), EC 2.8.3.12
   Acetyl-CoA + 2-Hydroxyglutarate ⇌ Acetate + 2-Hydroxyglutaryl-CoA  (cytosol)